Inositol phosphate metabolism in Haemophilus influenzae 10810
Subsystem of AGORA2 Haemophilus influenzae 10810, a genome-scale metabolic model of Haemophilus influenzae 10810, version 2.01. It holds 3 reactions and 1 gene.
Reactions are grouped by the subsystem they have in other AGORA2 strains.

1. Myo-Inositol 1-Phosphatase (MI1PP), EC 3.1.3.25
   H2O + 1D-myo-inositol 1-phosphate(2-) -> myo-inositol + phosphate  (cytoplasm)
   Genes: HIB_RS05670

2. Myo-Inositol 3-Phosphatase (MI3PP), EC 3.1.3.25
   H2O + 1D-myo-inositol 3-phosphate(2-) -> myo-inositol + phosphate  (cytoplasm)
   Genes: HIB_RS05670

3. Myo-Inositol 4-Phosphatase (MI4PP), EC 3.1.3.25
   H2O + 1D-myo-inositol 4-phosphate(2-) -> myo-inositol + phosphate  (cytoplasm)
   Genes: HIB_RS05670